# Porphyrin metabolism - Haemophilus influenzae C486
KEGG pathway hic00860
Organism: Haemophilus influenzae C486 (Prokaryotes > Bacteria > other Gammaproteobacteria > Haemophilus)
Projected from a reference pathway through KEGG orthologs, so not all of it need apply to this organism.
Class: Metabolism > Metabolism of cofactors and vitamins

Porphyrins are a group of chemical compounds with the backbone ring structure consisting of four linked pyrrole units. Metal complexes of porphyrins, as well as those of corrinoids with the one-carbon shorter ring structure, play important biological roles. They include iron-containing heme, magnesium-containing chlorophyll, nickel-containing coenzyme F430 and cobalt-containing cobamide (such as vitamin B12 coenzyme) as shown in this map.

## Reactions
* Uroporphyrinogen III => Precorrin 2. 2 S-Adenosyl-L-methionine + Uroporphyrinogen III <=> 2 S-Adenosyl-L-homocysteine + Precorrin 2 (R03194, EC 2.1.1.107). Catalysed by uroporphyrin-III C-methyltransferase: NTHIC486_00782.
* L-Glutamate => L-Glutamyl-tRNA(Glu). tRNA(Glu) + L-Glutamate + ATP <=> L-Glutamyl-tRNA(Glu) + Diphosphate + AMP (R05578, EC 6.1.1.17). Catalysed by glutamyl-tRNA synthetase: gltX (NTHIC486_00717).
* Protoporphyrin => Heme. Protoporphyrin + Fe2+ <=> Heme + 2 H+ (R00310, EC 4.98.1.1). Catalysed by protoporphyrin/coproporphyrin ferrochelatase: hemH (NTHIC486_01582).
* Coproporphyrin III => Fe-coproporphyrin III. Fe-coproporphyrin III + 2 H+ <=> Coproporphyrin III + Fe2+ (R11329, EC 4.99.1.9). Catalysed by protoporphyrin/coproporphyrin ferrochelatase: hemH.
* Heme => Biliverdin-IX-delta + Fe2+. Heme + 3 Reduced acceptor + 3 Oxygen <=> Biliverdin-IX-delta + CO + Fe2+ + 3 Acceptor + 3 H2O (R11816, EC 1.14.99.58). Catalysed by heme oxygenase (biliverdin-IX-beta and delta-forming): NTHIC486_00121.
* Heme => Biliverdin-IX-beta + Fe2+. Heme + 3 Reduced acceptor + 3 Oxygen <=> Biliverdin-IX-beta + CO + Fe2+ + 3 Acceptor + 3 H2O (R11817, EC 1.14.99.58). Catalysed by heme oxygenase (biliverdin-IX-beta and delta-forming): NTHIC486_00121.
